B_producta (DriesClose/Validation-PaRMMoSaHN): stachyose degradation
Organism: an organism or community that the file does not name
39 reactions and 5 genes.

1. UDP-N-acetyl-D-glucosamine 4-epimerase (rxn00295_c0), EC 5.1.3.2
   UDP-N-acetylglucosamine <-> UDP-N-acetyl-D-galactosamine  (cytosol)
   Genes: OCPOBL_00015

2. Galactosylglycerol galactohydrolase (rxn00819_c0), EC 3.2.1.22
   H2O + Galactosylglycerol -> Glycerol + Galactose  (cytosol)
   Genes: OCPOBL_20190 or OCPOBL_20240

3. ATP:D-galactose 1-phosphotransferase (rxn00808_c0), EC 2.7.1.6
   ATP + Galactose -> H+ + ADP + D-Galactose 1-phosphate  (cytosol)
   Genes: OCPOBL_05030

4. UTP:alpha-D-galactose-1-phosphate uridylyltransferase (rxn00355_c0), EC 2.7.7.64, 2.7.7.10
   UTP + D-Galactose 1-phosphate <-> PPi + UDP-galactose  (cytosol)
   Genes: OCPOBL_05035

5. UDPglucose 4-epimerase (rxn00214_c0), EC 5.1.3.2
   UDP-glucose <-> UDP-galactose  (cytosol)
   Genes: OCPOBL_00015

6. UDPglucose:alpha-D-galactose-1-phosphate uridylyltransferase (rxn00701_c0), EC 2.7.7.12
   UDP-glucose + D-Galactose 1-phosphate <-> Glucose-1-phosphate + UDP-galactose  (cytosol)
   Genes: OCPOBL_05035

7. UTP:alpha-D-glucose-1-phosphate uridylyltransferase (rxn00213_c0), EC 2.7.7.64, 2.7.7.9
   UTP + Glucose-1-phosphate <-> PPi + UDP-glucose  (cytosol)

8. 3-O-alpha-D-Galactosyl-1D-myo-inositol galactohydrolase (rxn00890_c0), EC 3.2.1.22
   H2O + Galactinol -> Galactose + L-Inositol  (cytosol)
   Genes: OCPOBL_20190 or OCPOBL_20240

9. Epimelibiose galactohydrolase (rxn00977_c0), EC 3.2.1.22
   H2O + Epimelibiose -> Galactose + D-Mannose  (cytosol)
   Genes: OCPOBL_20190 or OCPOBL_20240

10. Melibiitol galactohydrolase (rxn02093_c0), EC 3.2.1.22
   H2O + Melibiitol -> Sorbitol + Galactose  (cytosol)
   Genes: OCPOBL_20190 or OCPOBL_20240

11. dTDPglucose 4-epimerase (rxn02138_c0), EC 5.1.3.2
   dTDPglucose <-> dTDP-galactose  (cytosol)
   Genes: OCPOBL_00015

12. a-galactosidase (stachyose) (rxn02596_c0), EC 3.2.1.22
   H2O + Stachyose -> Melitose + Galactose  (cytosol)
   Genes: OCPOBL_20190 or OCPOBL_20240

13. Raffinose galactohydrolase (rxn00818_c0), EC 3.2.1.22
   H2O + Melitose -> Sucrose + Galactose  (cytosol)
   Genes: OCPOBL_20190 or OCPOBL_20240

14. Raffinose galactohydrolase (rxn15140_c0), EC 3.2.1.22
   H2O + Melitose -> Sucrose + beta D-Galactose  (cytosol)
   Genes: OCPOBL_20190 or OCPOBL_20240

15. ATP:D-galactose 1-phosphotransferase (rxn15120_c0), EC 2.7.1.6
   ATP + beta D-Galactose -> H+ + ADP + D-Galactose 1-phosphate  (cytosol)
   Genes: OCPOBL_05030

16. Raffinose galactohydrolase (rxn15141_c0), EC 3.2.1.22
   H2O + Melitose -> Sucrose + alpha-D-Galactose  (cytosol)
   Genes: OCPOBL_20190 or OCPOBL_20240

17. ATP:D-galactose 1-phosphotransferase (rxn15121_c0), EC 2.7.1.6
   ATP + alpha-D-Galactose -> H+ + ADP + D-Galactose 1-phosphate  (cytosol)
   Genes: OCPOBL_05030

18. alpha-galactosidase, putative / melibiase, putative / alpha-D-galactoside galactohydrolase, putative (rxn02822_c0), EC 3.2.1.22
   H2O + Digalactosylceramide <-> Galactose + Cerebroside  (cytosol)
   Genes: OCPOBL_20190 or OCPOBL_20240

19. alpha-galactosidase, putative / melibiase, putative / alpha-D-galactoside galactohydrolase, putative (rxn06701_c0), EC 3.2.1.22
   H2O + DGDG <-> Galactose + MGDG  (cytosol)
   Genes: OCPOBL_20190 or OCPOBL_20240

20. rxn03838 (rxn03838_c0), EC 3.2.1.22
   H2O + Manninotriose -> Galactose + Melibiose  (cytosol)
   Genes: OCPOBL_20190 or OCPOBL_20240

21. melibiose galactohydrolase (rxn00817_c0), EC 3.2.1.22
   H2O + Melibiose -> D-Glucose + Galactose  (cytosol)
   Genes: OCPOBL_20190 or OCPOBL_20240

22. alpha-D-galactosidase (rxn15138_c0), EC 3.2.1.22
   H2O + Melibiose -> beta-D-Glucose + alpha-D-Galactose  (cytosol)
   Genes: OCPOBL_20190 or OCPOBL_20240

23. melibiose galactohydrolase (rxn15139_c0), EC 3.2.1.22
   H2O + Melibiose -> ALPHA-D-GLUCOSE + alpha-D-Galactose  (cytosol)
   Genes: OCPOBL_20190 or OCPOBL_20240

24. Digalactosylceramide galactohydrolase (rxn11587_c0), EC 3.2.1.22
   H2O + Digalactosylceramide -> Galactose + Cerebroside  (cytosol)
   Genes: OCPOBL_20190 or OCPOBL_20240

25. Digalactosyl-diacylglycerol galactohydrolase (rxn11609_c0), EC 3.2.1.22
   H2O + DGDG -> Galactose + MGDG  (cytosol)
   Genes: OCPOBL_20190 or OCPOBL_20240

26. Galactosylglycerol galactohydrolase (rxn15142_c0), EC 3.2.1.22
   H2O + Galactosylglycerol -> Glycerol + beta D-Galactose  (cytosol)
   Genes: OCPOBL_20190 or OCPOBL_20240

27. Galactosylglycerol galactohydrolase (rxn15143_c0), EC 3.2.1.22
   H2O + Galactosylglycerol -> Glycerol + alpha-D-Galactose  (cytosol)
   Genes: OCPOBL_20190 or OCPOBL_20240

28. 1-alpha-D-Galactosyl-myo-inositol galactohydrolase (rxn15152_c0), EC 3.2.1.22
   H2O + Galactinol -> L-Inositol + beta D-Galactose  (cytosol)
   Genes: OCPOBL_20190 or OCPOBL_20240

29. 1-alpha-D-Galactosyl-myo-inositol galactohydrolase (rxn15153_c0), EC 3.2.1.22
   H2O + Galactinol -> L-Inositol + alpha-D-Galactose  (cytosol)
   Genes: OCPOBL_20190 or OCPOBL_20240

30. Epimelibiose galactohydrolase (rxn15179_c0), EC 3.2.1.22
   H2O + Epimelibiose -> alpha-D-Galactose + ALPHA-D-MANNOSE  (cytosol)
   Genes: OCPOBL_20190 or OCPOBL_20240

31. Melibiitol galactohydrolase (rxn15379_c0), EC 3.2.1.22
   H2O + Melibiitol -> Sorbitol + beta D-Galactose  (cytosol)
   Genes: OCPOBL_20190 or OCPOBL_20240

32. Melibiitol galactohydrolase (rxn15380_c0), EC 3.2.1.22
   H2O + Melibiitol -> Sorbitol + alpha-D-Galactose  (cytosol)
   Genes: OCPOBL_20190 or OCPOBL_20240

33. R03634 (rxn15417_c0), EC 3.2.1.22
   H2O + Stachyose -> Melitose + beta D-Galactose  (cytosol)
   Genes: OCPOBL_20190 or OCPOBL_20240

34. R03634 (rxn15418_c0), EC 3.2.1.22
   H2O + Stachyose -> Melitose + alpha-D-Galactose  (cytosol)
   Genes: OCPOBL_20190 or OCPOBL_20240

35. Digalactosylceramide galactohydrolase (rxn15444_c0), EC 3.2.1.22
   H2O + Digalactosylceramide -> beta D-Galactose + Cerebroside  (cytosol)
   Genes: OCPOBL_20190 or OCPOBL_20240

36. Digalactosylceramide galactohydrolase (rxn15445_c0), EC 3.2.1.22
   H2O + Digalactosylceramide -> Cerebroside + alpha-D-Galactose  (cytosol)
   Genes: OCPOBL_20190 or OCPOBL_20240

37. Digalactosyl-diacylglycerol galactohydrolase (rxn15468_c0), EC 3.2.1.22
   H2O + 2,3-Di-O-acyl-1-O-(6-O-alpha-D-galactosyl-beta-D-galactosyl)-D- glycerol -> beta D-Galactose + MGDG  (cytosol)
   Genes: OCPOBL_20190 or OCPOBL_20240

38. Digalactosyl-diacylglycerol galactohydrolase (rxn15469_c0), EC 3.2.1.22
   H2O + 2,3-Di-O-acyl-1-O-(6-O-alpha-D-galactosyl-beta-D-galactosyl)-D- glycerol -> MGDG + alpha-D-Galactose  (cytosol)
   Genes: OCPOBL_20190 or OCPOBL_20240

39. R05549 (rxn15541_c0), EC 3.2.1.22
   H2O + Manninotriose -> Melibiose + alpha-D-Galactose  (cytosol)
   Genes: OCPOBL_20190 or OCPOBL_20240

Genes: OCPOBL_00015, OCPOBL_05035, OCPOBL_05030, OCPOBL_20190, OCPOBL_20240